Listeria_monocytogenes_Finland_1988 (opencobra/cobratoolbox): Glyoxylate and dicarboxylate metabolism
Organism: Listeria monocytogenes
9 reactions and 4 genes.

- Nicotinamide adenine dinucleotide + Formate → carbon dioxide + Nicotinamide adenine dinucleotide - reduced in the cytosol. formate dehydrogenase (EC 1.2.1.2), encoded by 393127.9.peg.2556 or 393127.9.peg.2554.
- Water + Nicotinamide adenine dinucleotide + glycolaldehyde → 2 proton + Nicotinamide adenine dinucleotide - reduced + glycolate in the cytosol. Glycolaldehyde dehydrogenase (EC 1.2.1.21), no gene assigned.
- Nicotinamide adenine dinucleotide + glycolate ⇌ proton + Nicotinamide adenine dinucleotide - reduced + glyoxylate in the cytosol. Glycolate dehydrogenase (NAD), no gene assigned.
- proton + 2 glyoxylate → carbon dioxide + 2-Hydroxy-3-oxopropanoate in the cytosol. glyoxalate carboligase (EC 4.1.1.47), no gene assigned.
- proton + Nicotinamide adenine dinucleotide - reduced + 2-Hydroxy-3-oxopropanoate ⇌ Nicotinamide adenine dinucleotide + D-glycerate in the cytosol. tartronate semialdehyde reductase (EC 1.1.1, 1.1.1.60), encoded by 393127.9.peg.1019.
- proton + Nicotinamide adenine dinucleotide phosphate - reduced + 2-Hydroxy-3-oxopropanoate → Nicotinamide adenine dinucleotide phosphate + D-glycerate in the cytosol. tartronate semialdehyde reductase, NADP, encoded by 393127.9.peg.1019.
- proton + Nicotinamide adenine dinucleotide - reduced + glyoxylate → Nicotinamide adenine dinucleotide + glycolate in the cytosol. Glycolate dehydrogenase (NAD) (EC 1.1.1.26, 1.1.1.29, 1.1.1.79), encoded by 393127.9.peg.89 and 393127.9.peg.89.
- proton + Nicotinamide adenine dinucleotide phosphate - reduced + glyoxylate → Nicotinamide adenine dinucleotide phosphate + glycolate in the cytosol. Glycolate dehydrogenase (NADP) (EC 1.1.1.79), encoded by 393127.9.peg.89 and 393127.9.peg.89.
- proton + Nicotinamide adenine dinucleotide - reduced + (S)-lactaldehyde ⇌ (S)-propane-1,2-diol + Nicotinamide adenine dinucleotide in the cytosol. lacaldehyde reductase (S-propane-1,2-diol forming) (EC 1.1.1.77), no gene assigned.